Streptomycin biosynthesis in Bifidobacterium dentium
Subsystem of 1689.18 (emmamglass/Bacterial_Pathogens_GENRE_Database), a genome-scale metabolic model of Bifidobacterium dentium. It holds 7 reactions and 13 genes.
The model file names no subsystems; reactions are grouped by the subsystem or pathway that their identifiers have in BiGG, VMH, KEGG or MetaCyc, so a group may be only a fragment of its pathway.
Gene identifiers with a prefix, such as bhp:BHAMNSH16_02180, appear to be sequence matches in KEGG and can belong to other species.

1. Hexokinase (rxn34232_c), EC 2.7.1.1, 2.7.1.2
   ATP + D-Glucose ⇌ ADP + H+ + D-glucose-6-phosphate  (cytosol)
   Genes: bhp:BHAMNSH16_02180 or lga:LGAS_0197 or art:Arth_0580 or kpul:GXN76_01210 or pbj:VN24_04370 or dca:Desca_2521 or pvo:PVOR_09070

2. Dtdp-4-Dehydrorhamnose Reductase (rxn32259_c), EC 1.1.1.133
   dTDP-4-oxo-L-rhamnose + NADPH + H+ ⇌ dTDP-rhamnose + NADP  (cytosol)
   Genes: aos:AXE84_07825

3. 1D-myo-inositol-3-phosphate lyase (isomerizing) (rxn38174_c), EC 5.5.1.4
   6-O-phosphonato-alpha-D-glucopyranose → Inositol 3-phosphate  (cytosol)
   Genes: bde:BDP_0245

4. Myo-Inositol-1(Or 4)-Monophosphatase (rxn28001_c), EC 3.1.3.25
   H2O + Inositol 3-phosphate → Phosphate + L-Inositol  (cytosol)
   Genes: bde:BDP_0753

5. myo-Inositol:NAD+ 2-oxidoreductase (rxn00879_c), EC 1.1.1.18
   NAD + L-Inositol ⇌ 2-Inosose + NADH + H+  (cytosol)
   Genes: tes:BW730_14080

6. Dttp:Alpha-D-Glucose-1-Phosphate Thymidylyltransferase (rxn33715_c), EC 2.7.7.24
   Glucose-1-phosphate + TTP ⇌ PPi + dTDPglucose  (cytosol)
   Genes: bde:BDP_1860

7. Dtdp-Glucose 4,6-Dehydratase (rxn33182_c), EC 4.2.1.46
   dTDPglucose → dTDP-4-oxo-6-deoxy-D-glucose + H2O  (cytosol)
   Genes: bde:BDP_1862

Genes: bhp:BHAMNSH16_02180, lga:LGAS_0197, art:Arth_0580, kpul:GXN76_01210, pbj:VN24_04370, dca:Desca_2521, pvo:PVOR_09070, aos:AXE84_07825, bde:BDP_0245, tes:BW730_14080, bde:BDP_1862, bde:BDP_0753, bde:BDP_1860